Cardiolipin Biosynthesis CL(i-13:0/i-19:0/i-16:0/i-15:0) (SMP0059368, PW060307)

Organism: Homo sapiens
Category: Disease

Summary:
Cardiolipin (CL) is an important component of the inner mitochondrial membrane where it constitutes about 20% of the total lipid composition. It is essential for the optimal function of numerous enzymes that are involved in mitochondrial energy metabolism. (Wikipedia) Cardiolipin biosynthesis occurs mainly in the mitochondria, but there also exists an alternative synthesis route for CDP-diacylglycerol that takes place in the endoplasmic reticulum. This second route may supplement this pathway. All membrane-localized enzymes are coloured dark green in the image. First, dihydroxyacetone phosphate (or glycerone phosphate) from glycolysis is used by the cytosolic enzyme glycerol-3-phosphate dehydrogenase [NAD(+)] to synthesize sn-glycerol 3-phosphate. Second, the mitochondrial outer membrane enzyme glycerol-3-phosphate acyltransferase esterifies an acyl-group to the sn-1 position of sn-glycerol 3-phosphate to form 1-acyl-sn-glycerol 3-phosphate (lysophosphatidic acid or LPA). Third, the enzyme 1-acyl-sn-glycerol-3-phosphate acyltransferase converts LPA into phosphatidic acid (PA or 1,2-diacyl-sn-glycerol 3-phosphate) by esterifying an acyl-group to the sn-2 position of the glycerol backbone. PA is then transferred to the inner mitochondrial membrane to continue cardiolipin synthesis. Fourth, magnesium-dependent phosphatidate cytidylyltransferase catalyzes the conversion of PA into CDP-diacylglycerol. Fifth, CDP-diacylglycerol--glycerol-3-phosphate 3-phosphatidyltransferase synthesizes phosphatidylglycerophosphate (PGP). Sixth, phosphatidylglycerophosphatase and protein-tyrosine phosphatase dephosphorylates PGP to form phosphatidylglycerol (PG). Last, cardiolipin synthase catalyzes the synthesis of cardiolipin by transferring a phosphatidyl group from a second CDP-diacylglycerol to PG. It requires a divalent metal cation cofactor. Newly synthesized cardiolipins undergo remodeling, a process carried out by the enzyme tafazzin. A mutated tafazzin gene disrupts this post-synthetic remodeling and causes Barth syndrome (BTHS), an X-linked human disease (PMID: 16973164). BTHS patients seem to lack acyl specificity and consequently, many potential cardiolipin species can exist (PMID: 16226238).

Reactions and transport:
1. NADH + Dihydroxyacetone phosphate + Hydrogen Ion => NAD + Glycerol 3-phosphate; catalysed by Glycerol-3-phosphate dehydrogenase [NAD(+)], cytoplasmic (GPD1)
2. Isotridecanoyl-CoA + Glycerol 3-phosphate => Coenzyme A + LPA(i-13:0/0:0); catalysed by Glycerol-3-phosphate acyltransferase 1, mitochondrial (GPAM)
3. LPA(i-13:0/0:0) + Isononadecanoyl-CoA => Coenzyme A + PA(i-13:0/i-19:0); catalysed by 1-acyl-sn-glycerol-3-phosphate acyltransferase epsilon (AGPAT5)
4. Cytidine triphosphate + PA(i-13:0/i-19:0) => CDP-DG(i-13:0/i-19:0) + Pyrophosphate; catalysed by Phosphatidate cytidylyltransferase 2 (CDS2); EC 2.7.7.41
5. CDP-DG(i-13:0/i-19:0) + Glycerol 3-phosphate => PGP(i-13:0/i-19:0) + Cytidine monophosphate; catalysed by CDP-diacylglycerol--glycerol-3-phosphate 3-phosphatidyltransferase, mitochondrial (PGS1); EC 2.7.8.5
6. PGP(i-13:0/i-19:0) + Water => PG(i-13:0/i-19:0) + Phosphate; catalysed by Phosphatidylglycerophosphatase and protein-tyrosine phosphatase 1 (PTPMT1)
7. CDP-DG(i-16:0/i-15:0) + PG(i-13:0/i-19:0) => Cytidine monophosphate + CL(i-13:0/i-19:0/i-16:0/i-15:0); catalysed by Cardiolipin synthase (CRLS1)

Linked pathways:
Glycolysis via Dihydroxyacetone phosphate

Proteins:
Phosphatidate cytidylyltransferase 2 (CDS2, O95674); Cardiolipin synthase (CRLS1, Q9UJA2); CDP-diacylglycerol--glycerol-3-phosphate 3-phosphatidyltransferase, mitochondrial (PGS1, Q32NB8); Glycerol-3-phosphate acyltransferase 1, mitochondrial (GPAM, Q9HCL2); Glycerol-3-phosphate dehydrogenase [NAD(+)], cytoplasmic (GPD1, P21695); Phosphatidylglycerophosphatase and protein-tyrosine phosphatase 1 (PTPMT1, Q8WUK0); 1-acyl-sn-glycerol-3-phosphate acyltransferase epsilon (AGPAT5, Q9NUQ2)

Metabolites:
CDP-DG(i-13:0/i-19:0); CDP-DG(i-16:0/i-15:0); CL(i-13:0/i-19:0/i-16:0/i-15:0); Coenzyme A; Cytidine monophosphate; Cytidine triphosphate; Dihydroxyacetone phosphate; Glycerol 3-phosphate; Hydrogen Ion; Isononadecanoyl-CoA; Isotridecanoyl-CoA; LPA(i-13:0/0:0); NAD; NADH; PA(i-13:0/i-19:0); PG(i-13:0/i-19:0); PGP(i-13:0/i-19:0); Phosphate; Pyrophosphate; Water

References:
PMID 16678169, PMID 21173190, PMID 22409430, PMID 18238778, PMID 16460752, PMID 24549054, PMID 7772607, PMID 14702039, PMID 17974005